Riboflavin metabolism in Saccharomyces cerevisiae
Subsystem of Saccharomyces cerevisiae_ActSeekN--2459.900716071449-2881.031673918169 (SandraCastilloPriego/CarveFungi), a genome-scale metabolic model of Saccharomyces cerevisiae. It holds 10 reactions and 8 genes.
The model file names no subsystems; reactions are grouped by the subsystem or pathway that their identifiers have in BiGG, VMH, KEGG or MetaCyc, so a group may be only a fragment of its pathway.

- GTP(4-) + 3 H2O -> 2,5-diamino-4-hydroxy-6-(5-phosphonatoribosylamino)pyrimidine + formate + 2 H+ + diphosphate(3-) in the cytosol. GTP 7.8-8.9-dihydrolase (diphosphate-forming) (3.5.4.25)_1, encoded by NP_009520.1.
- 2,5-diamino-4-hydroxy-6-(5-phosphonatoribosylamino)pyrimidine + H+ + NADPH(4-) -> 2,5-diamino-6-(1-D-ribitylamino)pyrimidin-4(3H)-one 5'-phosphate(2-) + NADP(3-) in the cytosol. 2,5-diamino-6-(5-phospho-D-ribitylamino)pyrimidin-4(3H)-one:NADP+ 1'-oxidoreductase (1.1.1.302)_1, encoded by NP_009711.3.
- 2,5-diamino-6-(1-D-ribitylamino)pyrimidin-4(3H)-one 5'-phosphate(2-) + H2O + H+ -> 5-amino-6-(5-phosphoribitylamino)uracil(2-) + ammonium in the cytosol. 2,5-diamino-6-(5-phospho-D-ribitylamino)pyrimidin-4(3H)-one 2-aminohydrolase_1 (EC 3.5.4.26, 5.4.99.28), encoded by NP_014575.1.
- 2,5-diamino-4-hydroxy-6-(5-phosphonatoribosylamino)pyrimidine + H+ + NADH(2-) -> 2,5-diamino-6-(1-D-ribitylamino)pyrimidin-4(3H)-one 5'-phosphate(2-) + NAD(1-) in the cytosol. 2.5-diamino-6-(5-phospho-D-ribitylamino)pyrimidin-4(3H)-one:NAD+ 1'-oxidoreductase (1.1.1.302)_1, encoded by NP_009711.3.
- D-ribulose 5-phosphate -> (2S)-2-hydroxy-3-oxobutyl phosphate(2-) + formate + H+ in the cytosol. D-ribulose 5-phosphate formate-lyase (L-3.4-dihydroxybutan-2-one 4-phosphate-forming) (4.1.99.12)_1, encoded by NP_010775.1.
- 5-amino-6-(D-ribitylamino)uracil + (2S)-2-hydroxy-3-oxobutyl phosphate(2-) <-> 6,7-dimethyl-8-(1-D-ribityl)lumazine(1-) + 2 H2O + H+ + phosphate in the cytosol. 5-amino-6-(D-ribitylamino)uracil butanedionetransferase (2.5.1.78)_1, encoded by NP_014498.1.
- 2 6,7-dimethyl-8-(1-D-ribityl)lumazine(1-) + H+ -> 5-amino-6-(D-ribitylamino)uracil + riboflavin(1-) in the cytosol. 6.7-Dimethyl-8-(1-D-ribityl)lumazine:6.7-dimethyl-8-(1-D-ribityl)lumazine 2.3-butanediyltransferase (2.5.1.9)_1, encoded by NP_009815.1.
- ATP(4-) + riboflavin(1-) -> ADP(3-) + FMN(3-) + H+ in the cytosol. ATP:riboflavin 5'-phosphotransferase (2.7.1.26)_1, encoded by NP_010522.1.
- ATP(4-) + FMN(3-) + H+ -> FAD(3-) + diphosphate(3-) in the cytosol. ATP:FMN adenylyltransferase (2.7.7.2)_1, encoded by NP_010239.1.
- FMN(3-) + H2O -> riboflavin(1-) + phosphate in the extracellular. riboflavin-5-phosphate phosphohydrolase (3.1.3.2)_1 (EC 3.1.3.102), no gene assigned.

Genes: NP_009711.3, NP_014498.1, NP_009815.1, NP_010522.1, NP_010239.1, NP_009520.1, NP_010775.1, NP_014575.1